One subsystem of Path2Models BMID000000142446, a genome-scale metabolic model of Corynebacterium pseudotuberculosis Cp162: 22 reactions and 25 genes.
The model assigns no subsystems; reactions are grouped by the KEGG pathway of their KEGG reaction, so a group may be only a fragment of its pathway. Arrows are two-way because the pipeline did not curate directions.

1. 10-Formyltetrahydrofolate:L-methionyl-tRNA N-formyltransferase, EC 2.1.2.9
   (6S)-5,6,7,8-tetrahydrofolate + N-formylmethionyl-tRNA(fMet) <-> 10-formyltetrahydrofolate(2-) + Met-tRNA(Met)  (intracellular)
   Genes: Cp162_1116
   KEGG R03940

2. L-Methionine:tRNAMet ligase (AMP-forming), EC 6.1.1.10
   H(+) + diphosphate(3-) + AMP + Met-tRNA(Met) <-> ATP + L-methionine zwitterion + tRNA(Met)  (intracellular)
   Genes: Cp162_0675
   KEGG R03659

3. L-Cysteine:tRNA(Cys) ligase (AMP-forming), EC 6.1.1.16
   H(+) + ATP + L-cysteine zwitterion + tRNA(Cys) <-> diphosphate(3-) + AMP + L-cysteinyl-tRNA(Cys)  (intracellular)
   Genes: Cp162_1735
   KEGG R03650

4. L-glutamate:tRNA(Glu) ligase (AMP-forming), EC 6.1.1.17, 6.1.1.24
   ATP + L-glutamate + tRNA(Glu) <-> diphosphate(3-) + AMP + L-glutamyl-tRNA(Glu)  (intracellular)
   Genes: Cp162_0142 or Cp162_0901
   KEGG R05578

5. Glu-tRNA(Gln):L-glutamine amido-ligase(ADP-forming), EC 6.3.5.7
   H2O + ATP + L-glutamine zwitterion + L-glutamyl-tRNA(Glu) <-> 2 H(+) + ADP + L-glutamate + Gln-tRNA(Gln) + phosphate  (intracellular)
   Genes: Cp162_0870 or Cp162_0871 or Cp162_0879
   KEGG R03905

6. Asp-tRNA(Asn):L-glutamine amido-ligase (ADP-forming), EC 6.3.5.6
   H2O + ATP + L-glutamine zwitterion + L-aspartyl-tRNA(Asn) <-> 2 H(+) + ADP + L-glutamate + Asn-tRNA(Asn) + phosphate  (intracellular)
   Genes: Cp162_0870 or Cp162_0871 or Cp162_0879
   KEGG R04212

7. L-Isoleucine:tRNA(Ile) ligase (AMP-forming), EC 6.1.1.5
   H(+) + diphosphate(3-) + AMP + L-isoleucyl-tRNA(Ile) <-> L-isoleucine zwitterion + ATP + tRNA(Ile)  (intracellular)
   Genes: Cp162_1382
   KEGG R03656

8. L-Histidine:tRNA(His) ligase (AMP-forming), EC 6.1.1.21
   H(+) + diphosphate(3-) + AMP + L-histidyl-tRNA(His) <-> L-histidine zwitterion + ATP + tRNA(His)  (intracellular)
   Genes: Cp162_1159
   KEGG R03655

9. L-Phenylalanine:tRNA(Ala) ligase (AMP-forming), EC 6.1.1.20
   H(+) + diphosphate(3-) + AMP + L-phenylalanyl-tRNA(Phe) <-> ATP + tRNA(Phe) + L-phenylalanine  (intracellular)
   Genes: Cp162_0945 or Cp162_0946
   KEGG R03660

10. L-Arginine:tRNA(Arg) ligase (AMP-forming), EC 6.1.1.19
   2 H(+) + diphosphate(3-) + AMP + Arg-tRNA(Arg) <-> ATP + L-argininium(1+) + tRNA(Arg)  (intracellular)
   Genes: Cp162_0830
   KEGG R03646

11. glycine:tRNA(Gly) ligase (AMP-forming), EC 6.1.1.14
   H(+) + diphosphate(3-) + AMP + glycyl-tRNA(Gly) <-> glycine + ATP + tRNA(Gly)  (intracellular)
   Genes: Cp162_1494
   KEGG R03654

12. L-Aspartate:tRNA(Asp) ligase (AMP-forming), EC 6.1.1.12, 6.1.1.23
   ATP + L-aspartate(1-) + tRNA(Asp) <-> diphosphate(3-) + AMP + L-aspartyl-tRNA(Asn)  (intracellular)
   Genes: Cp162_1148
   KEGG R05577

13. L-Serine:tRNA(Ser) ligase (AMP-forming), EC 6.1.1.11
   H(+) + diphosphate(3-) + AMP + L-seryl-tRNA(Ser) <-> ATP + L-serine + tRNA(Ser)  (intracellular)
   Genes: Cp162_1952
   KEGG R03662

14. L-serine:tRNASec ligase (AMP-forming), EC 6.1.1.11
   H(+) + ATP + L-serine + tRNA(Sec) <-> diphosphate(3-) + AMP + L-seryl-tRNA(Sec)  (intracellular)
   Genes: Cp162_1952
   KEGG R08218

15. L-Valine:tRNAVal ligase (AMP-forming), EC 6.1.1.9
   H(+) + diphosphate(3-) + AMP + L-valyl-tRNA(Val) <-> L-valine zwitterion + ATP + tRNA(Val)  (intracellular)
   Genes: Cp162_1570
   KEGG R03665

16. L-Alanine:tRNA(Ala) ligase (AMP-forming), EC 6.1.1.7
   H(+) + diphosphate(3-) + AMP + Ala-tRNA(Ala) <-> ATP + L-alanine zwitterion + tRNA(Ala)  (intracellular)
   Genes: Cp162_1145
   KEGG R03038

17. L-Lysine:tRNALys ligase (AMP-forming), EC 6.1.1.6
   H(+) + ATP + L-lysinium(1+) + MNXM95609 <-> diphosphate(3-) + AMP + L-lysyl-tRNA(Lys)  (intracellular)
   Genes: Cp162_1754 or Cp162_1903
   KEGG R03658

18. L-Leucine:tRNA(Leu) ligase (AMP-forming), EC 6.1.1.4
   H(+) + diphosphate(3-) + AMP + Leu-tRNA(Leu) <-> L-leucine zwitterion + ATP + tRNA(Leu)  (intracellular)
   Genes: Cp162_2027
   KEGG R03657

19. L-Threonine:tRNA(Thr) ligase (AMP-forming), EC 6.1.1.3
   H(+) + diphosphate(3-) + AMP + L-threonyl-tRNA(Thr) <-> L-threonine zwitterion + ATP + tRNA(Thr)  (intracellular)
   Genes: Cp162_1184
   KEGG R03663

20. L-Tryptophan -tRNA(Trp) ligase (AMP-forming), EC 6.1.1.2
   H(+) + diphosphate(3-) + AMP + L-tryptophyl-tRNA(Trp) <-> ATP + tRNA(Trp) + L-tryptophan zwitterion  (intracellular)
   Genes: Cp162_0462
   KEGG R03664

21. L-Tyrosine:tRNA(Tyr) ligase (AMP-forming), EC 6.1.1.1
   H(+) + diphosphate(3-) + AMP + L-tyrosyl-tRNA(Tyr) <-> ATP + L-tyrosine zwitterion + tRNA(Tyr)  (intracellular)
   Genes: Cp162_0956
   KEGG R02918

22. L-proline:tRNA(Pro) ligase (AMP-forming), EC 6.1.1.15
   H(+) + diphosphate(3-) + AMP + L-prolyl-tRNA(Pro) <-> L-proline + ATP + tRNA(Pro)  (intracellular)
   Genes: Cp162_1281
   KEGG R03661

Genes: Cp162_1116, Cp162_0142, Cp162_0901, Cp162_1382, Cp162_1159, Cp162_0945, Cp162_0946, Cp162_0830, Cp162_1735, Cp162_1494, Cp162_1148, Cp162_1952, Cp162_0675, Cp162_1570, Cp162_1145, Cp162_1754, Cp162_1903, Cp162_2027, Cp162_1184, Cp162_0462, Cp162_0956, Cp162_1281, Cp162_0870, Cp162_0871, Cp162_0879

Subsystem: Aminoacyl-tRNA biosynthesis